312175.13 (emmamglass/PATHGENN): Propanoate metabolism
Organism: Leptospira interrogans serovar Bataviae
6 reactions and 5 genes.
The model file names no subsystems; reactions are grouped by the subsystem or pathway that their identifiers have in BiGG, VMH, KEGG or MetaCyc, so a group may be only a fragment of its pathway.
Gene identifiers with a prefix, such as lil:LA_0909, appear to be sequence matches in KEGG and can belong to other species.

1. Glycerone-Phosphate Phosphate-Lyase (Methylglyoxal-Forming) (rxn00748_c), EC 4.2.3.3
   Glycerone-phosphate => Phosphate + 2-Oxopropanal  (cytosol)
   Genes: lil:LA_0909

2. Propane-1,3-diol:NAD+ 1-oxidoreductase (rxn01710_c), EC 1.1.1.1, 1.1.1.202
   Propanal + NADH + H+ <=> Optal + NAD  (cytosol)
   Genes: bce:BC2176

3. ATP:propanoate phosphotransferase (rxn28091_c), EC 2.7.2.1, 2.7.2.15
   Propionate + ATP <=> Propionyl phosphate + ADP  (cytosol)
   Genes: achr:C2U31_11105

4. ATP:propanoate adenyltransferase (rxn35418_c), EC 6.2.1.1, 6.2.1.17
   ATP + Propionate => Propionyladenylate + PPi  (cytosol)
   Genes: lic:LIC_13404

5. Propionyladenylate:Coa Propionyltransferase (rxn35424_c), EC 6.2.1.1, 6.2.1.17
   CoA + Propionyladenylate <=> AMP + H+ + Propionyl-CoA  (cytosol)
   Genes: lic:LIC_13404

6. 1-Aminocyclopropane-1-Carboxylate Deaminase (rxn33042_c), EC 3.5.99.7, 4.1.99.4-
   1-Aminocyclopropane-1-carboxylate + H2O <=> NH3 + 2-Oxobutyrate  (cytosol)
   Genes: lil:LA_1889